One subsystem of SRR9220797.asm1 (Gibbons-Lab/2021_microbiome_course_data), a genome-scale metabolic model of an organism or community that the file does not name: 12 reactions and 9 genes.
The model file names no subsystems; reactions are grouped by the subsystem or pathway that their identifiers have in BiGG, VMH, KEGG or MetaCyc, so a group may be only a fragment of its pathway.

1. Acetylornithine deacetylase, EC 3.5.1.14, 3.5.1.16
   N2-Acetyl-L-ornithine + H2O -> Acetate + L Ornithine  (cytosol)
   Genes: k141_28_78

2. Ornithine carbamoyltransferase, EC 2.1.3.3
   Carbamoyl phosphate + L Ornithine <-> L-Citrulline + H+ + Phosphate  (cytosol)
   Genes: k141_19_40

3. Ornithine transacetylase, EC 2.3.1.35
   N2-Acetyl-L-ornithine + L-Glutamate <-> N-Acetyl-L-glutamate + L Ornithine  (cytosol)
   Genes: k141_19_43

4. Dihydroxy acid dehydratase  2 3 dihydroxy 3 methylpentanoate
   (R)-2,3-Dihydroxy-3-methylpentanoate -> R 2 Oxo 3 methylpentanoate + H2O  (cytosol)
   Genes: k141_21_461

5. Isoleucine dehydrogenase, EC 1.4.1.20, 1.4.1.9
   H2O + L-Isoleucine + NAD+ <-> R 2 Oxo 3 methylpentanoate + H+ + NADH + Ammonium  (cytosol)

6. Imidazole glycerol 3 phosphate synthase, EC 2.4.2.-, 4.1.3.-
   L-Glutamine + 5-[(5-phospho-1-deoxyribulos-1-ylamino)methylideneamino]-1-(5-phosphoribosyl)imidazole-4-carboxamide -> 5-Amino-1-(5-Phospho-D-ribosyl)imidazole-4-carboxamide + D-erythro-1-(Imidazol-4-yl)glycerol 3-phosphate + L-Glutamate + H+  (cytosol)
   Genes: k141_21_78 or (k141_20_62 and k141_21_78)

7. Imidazoleglycerol phosphate dehydratase, EC 4.2.1.19
   D-erythro-1-(Imidazol-4-yl)glycerol 3-phosphate -> H2O + 3-(Imidazol-4-yl)-2-oxopropyl phosphate  (cytosol)
   Genes: k141_20_60

8. L methionine R oxide reductase  trdrd
   L methionine R oxide + Reduced thioredoxin -> H2O + L-Methionine + Oxidized thioredoxin  (cytosol)

9. L methionine S oxide reductase  trdrd, EC 1.8.4.13, 1.8.4.14
   L Methionine S oxide + Reduced thioredoxin -> H2O + L-Methionine + Oxidized thioredoxin  (cytosol)

10. Phosphoribosyl AMP cyclohydrolase, EC 3.5.4.19
   H2O + 1-(5-Phosphoribosyl)-AMP -> 1-(5-Phosphoribosyl)-5-[(5-phosphoribosylamino)methylideneamino]imidazole-4-carboxamide  (cytosol)
   Genes: k141_21_79

11. O succinylhomoserine lyase  methanethiol, EC 4.2.99.9
   Methanethiol + O-Succinyl-L-homoserine -> H+ + L-Methionine + Succinate  (cytosol)
   Genes: k141_21_303

12. Tryptophanase  L cysteine, EC 4.4.1.1, 4.4.1.28, 4.4.1.8
   L-Cysteine + H2O -> Hydrogen sulfide + Ammonium + Pyruvate  (cytosol)
   Genes: k141_21_303

Subsystem: Amino acids and related molecules